Biosynthesis of secondary metabolites - Paenibacillus terrae (part 1 of 3)
KEGG pathway pta01110
Organism: Paenibacillus terrae (Prokaryotes > Bacteria > Bacilli > Paenibacillus)
The steps and any description are KEGG's general ones. This genome's genes are matched to them by orthology.
Class: Pathway map

Valine/isoleucine biosynthesis, pyruvate => valine / 2-oxobutanoate => isoleucine (module M00019, complete in this genome):
1) Pyruvate <=> (S)-2-Acetolactate. (S)-2-Acetolactate + CO2 <=> 2 Pyruvate (R00226, EC 2.2.1.6). Catalysed by acetolactate synthase I/II/III large subunit: HPL003_15480, HPL003_19095; acetolactate synthase I/III small subunit: HPL003_15485.
2) (S)-2-Acetolactate <=> 3-Hydroxy-3-methyl-2-oxobutanoic acid (R05071, EC 1.1.1.86). Catalysed by ketol-acid reductoisomerase: HPL003_15490.
3) 3-Hydroxy-3-methyl-2-oxobutanoic acid <=> (R)-2,3-Dihydroxy-3-methylbutanoate. (R)-2,3-Dihydroxy-3-methylbutanoate + NADP+ <=> 3-Hydroxy-3-methyl-2-oxobutanoic acid + NADPH + H+ (R04440, EC 1.1.1.86). Catalysed by ketol-acid reductoisomerase: HPL003_15490.
  Alternative to steps 2-3: (S)-2-Acetolactate => (R)-2,3-Dihydroxy-3-methylbutanoate. (R)-2,3-Dihydroxy-3-methylbutanoate + NADP+ <=> (S)-2-Acetolactate + NADPH + H+ (R04439, EC 1.1.1.86). Catalysed by ketol-acid reductoisomerase: HPL003_15490.
4) (R)-2,3-Dihydroxy-3-methylbutanoate <=> 3-Methyl-2-oxobutanoic acid. (R)-2,3-Dihydroxy-3-methylbutanoate <=> 3-Methyl-2-oxobutanoic acid + H2O (R04441, EC 4.2.1.9). Catalysed by dihydroxy-acid dehydratase: HPL003_27650.
5) 3-Methyl-2-oxobutanoic acid <=> L-Valine. L-Valine + 2-Oxoglutarate <=> 3-Methyl-2-oxobutanoic acid + L-Glutamate (R01214, EC 2.6.1.42). Catalysed by branched-chain amino acid aminotransferase: HPL003_00010.
6) New starting compound: 2-Oxobutanoate <=> (S)-2-Aceto-2-hydroxybutanoate. Pyruvate + 2-Oxobutanoate <=> (S)-2-Aceto-2-hydroxybutanoate + CO2 (R08648, EC 2.2.1.6). Catalysed by acetolactate synthase I/II/III large subunit: HPL003_15480, HPL003_19095; acetolactate synthase I/III small subunit: HPL003_15485.
7) (S)-2-Aceto-2-hydroxybutanoate <=> (R)-3-Hydroxy-3-methyl-2-oxopentanoate (R05069, EC 1.1.1.86). Catalysed by ketol-acid reductoisomerase: HPL003_15490.
8) (R)-3-Hydroxy-3-methyl-2-oxopentanoate <=> (R)-2,3-Dihydroxy-3-methylpentanoate. (R)-2,3-Dihydroxy-3-methylpentanoate + NADP+ <=> (R)-3-Hydroxy-3-methyl-2-oxopentanoate + NADPH + H+ (R05068, EC 1.1.1.86). Catalysed by ketol-acid reductoisomerase: HPL003_15490.
9) (R)-2,3-Dihydroxy-3-methylpentanoate <=> (S)-3-Methyl-2-oxopentanoic acid. (R)-2,3-Dihydroxy-3-methylpentanoate <=> (S)-3-Methyl-2-oxopentanoic acid + H2O (R05070, EC 4.2.1.9). Catalysed by dihydroxy-acid dehydratase: HPL003_27650.
10) (S)-3-Methyl-2-oxopentanoic acid <=> L-Isoleucine. L-Isoleucine + 2-Oxoglutarate <=> (S)-3-Methyl-2-oxopentanoic acid + L-Glutamate (R02199, EC 2.6.1.42). Catalysed by branched-chain amino acid aminotransferase: HPL003_00010.

Histidine biosynthesis, PRPP => histidine (module M00026, complete in this genome):
1) 5-Phospho-alpha-D-ribose 1-diphosphate <=> 1-(5-Phospho-D-ribosyl)-ATP. 1-(5-Phospho-D-ribosyl)-ATP + Diphosphate <=> ATP + 5-Phospho-alpha-D-ribose 1-diphosphate (R01071, EC 2.4.2.17). Catalysed by ATP phosphoribosyltransferase: hisG (HPL003_08280); ATP phosphoribosyltransferase regulatory subunit: hisZ (HPL003_08275).
2) 1-(5-Phospho-D-ribosyl)-ATP <=> Phosphoribosyl-AMP. 1-(5-Phospho-D-ribosyl)-ATP + H2O <=> Phosphoribosyl-AMP + Diphosphate (R04035, EC 3.6.1.31). Catalysed by phosphoribosyl-AMP cyclohydrolase / phosphoribosyl-ATP pyrophosphohydrolase: HPL003_08310.
3) Phosphoribosyl-AMP <=> 5-(5-Phospho-D-ribosylaminoformimino)-1-(5-phosphoribosyl)-imidazole-4-carboxamide. Phosphoribosyl-AMP + H2O <=> 5-(5-Phospho-D-ribosylaminoformimino)-1-(5-phosphoribosyl)-imidazole-4-carboxamide (R04037, EC 3.5.4.19). Catalysed by phosphoribosyl-AMP cyclohydrolase / phosphoribosyl-ATP pyrophosphohydrolase: HPL003_08310.
4) 5-(5-Phospho-D-ribosylaminoformimino)-1-(5-phosphoribosyl)-imidazole-4-carboxamide <=> N-(5'-Phospho-D-1'-ribulosylformimino)-5-amino-1-(5''-phospho-D-ribosyl)-4-imidazolecarboxamide (R04640, EC 5.3.1.16). Catalysed by phosphoribosylformimino-5-aminoimidazole carboxamide ribotide isomerase: HPL003_08300.
5) N-(5'-Phospho-D-1'-ribulosylformimino)-5-amino-1-(5''-phospho-D-ribosyl)-4-imidazolecarboxamide <=> D-erythro-1-(Imidazol-4-yl)glycerol 3-phosphate. N-(5'-Phospho-D-1'-ribulosylformimino)-5-amino-1-(5''-phospho-D-ribosyl)-4-imidazolecarboxamide + L-Glutamine <=> D-erythro-1-(Imidazol-4-yl)glycerol 3-phosphate + 1-(5'-Phosphoribosyl)-5-amino-4-imidazolecarboxamide + L-Glutamate (R04558, EC 4.3.2.10). Catalysed by imidazole glycerol-phosphate synthase subunit HisF: HPL003_08305; imidazole glycerol-phosphate synthase subunit HisH: HPL003_08295.
6) D-erythro-1-(Imidazol-4-yl)glycerol 3-phosphate <=> 3-(Imidazol-4-yl)-2-oxopropyl phosphate. D-erythro-1-(Imidazol-4-yl)glycerol 3-phosphate <=> 3-(Imidazol-4-yl)-2-oxopropyl phosphate + H2O (R03457, EC 4.2.1.19). Catalysed by imidazoleglycerol-phosphate dehydratase: hisB (HPL003_08290).
7) 3-(Imidazol-4-yl)-2-oxopropyl phosphate <=> L-Histidinol phosphate. L-Histidinol phosphate + 2-Oxoglutarate <=> 3-(Imidazol-4-yl)-2-oxopropyl phosphate + L-Glutamate (R03243, EC 2.6.1.9). Catalysed by histidinol-phosphate aminotransferase: HPL003_23340.
8) L-Histidinol phosphate <=> L-Histidinol. L-Histidinol phosphate + H2O <=> L-Histidinol + Orthophosphate (R03013, EC 3.1.3.15). Catalysed by histidinol-phosphatase (PHP family): HPL003_01165, HPL003_08320.
9) L-Histidinol <=> L-Histidinal. L-Histidinol + NAD+ <=> L-Histidinal + NADH + H+ (R03012, EC 1.1.1.23). Catalysed by histidinol dehydrogenase: HPL003_08285.
10) L-Histidinal <=> L-Histidine. L-Histidinal + H2O + NAD+ <=> L-Histidine + NADH + H+ (R01163, EC 1.1.1.23). Catalysed by histidinol dehydrogenase: HPL003_08285.

Riboflavin biosynthesis, plants and bacteria, GTP => riboflavin/FMN/FAD (module M00125, complete in this genome):
1) GTP <=> 2,5-Diamino-6-(5-phospho-D-ribosylamino)pyrimidin-4(3H)-one. GTP + 4 H2O <=> Formate + 2,5-Diamino-6-(5-phospho-D-ribosylamino)pyrimidin-4(3H)-one + 2 Orthophosphate (R00425, EC 3.5.4.25). Catalysed by GTP cyclohydrolase II: HPL003_03285; 3,4-dihydroxy 2-butanone 4-phosphate synthase / GTP cyclohydrolase II: HPL003_23670.
2) 2,5-Diamino-6-(5-phospho-D-ribosylamino)pyrimidin-4(3H)-one <=> 5-Amino-6-(5'-phosphoribosylamino)uracil. 2,5-Diamino-6-(5-phospho-D-ribosylamino)pyrimidin-4(3H)-one + H2O <=> 5-Amino-6-(5'-phosphoribosylamino)uracil + Ammonia (R03459, EC 3.5.4.26). Catalysed by diaminohydroxyphosphoribosylaminopyrimidine deaminase / 5-amino-6-(5-phosphoribosylamino)uracil reductase: HPL003_03280.
3) 5-Amino-6-(5'-phosphoribosylamino)uracil <=> 5-Amino-6-(5'-phospho-D-ribitylamino)uracil. 5-Amino-6-(5'-phospho-D-ribitylamino)uracil + NADP+ <=> 5-Amino-6-(5'-phosphoribosylamino)uracil + NADPH + H+ (R03458, EC 1.1.1.193). Catalysed by diaminohydroxyphosphoribosylaminopyrimidine deaminase / 5-amino-6-(5-phosphoribosylamino)uracil reductase: HPL003_03280.
4) 5-Amino-6-(5'-phospho-D-ribitylamino)uracil <=> 5-Amino-6-(1-D-ribitylamino)uracil. 5-Amino-6-(5'-phospho-D-ribitylamino)uracil + H2O <=> 5-Amino-6-(1-D-ribitylamino)uracil + Orthophosphate (R07280, EC 3.1.3.104). Catalysed by 5-amino-6-(5-phospho-D-ribitylamino)uracil phosphatase: HPL003_01550.
5) New starting compound: D-Ribulose 5-phosphate <=> L-3,4-Dihydroxybutan-2-one 4-phosphate. D-Ribulose 5-phosphate <=> L-3,4-Dihydroxybutan-2-one 4-phosphate + Formate (R07281, EC 4.1.99.12). Catalysed by 3,4-dihydroxy 2-butanone 4-phosphate synthase / GTP cyclohydrolase II: HPL003_23670.
6) 5-Amino-6-(1-D-ribitylamino)uracil + L-3,4-Dihydroxybutan-2-one 4-phosphate <=> 6,7-Dimethyl-8-(D-ribityl)lumazine. 5-Amino-6-(1-D-ribitylamino)uracil + L-3,4-Dihydroxybutan-2-one 4-phosphate <=> 6,7-Dimethyl-8-(D-ribityl)lumazine + 2 H2O + Orthophosphate (R04457, EC 2.5.1.78). Catalysed by 6,7-dimethyl-8-ribityllumazine synthase: HPL003_23665.
7) 6,7-Dimethyl-8-(D-ribityl)lumazine <=> Riboflavin. 2 6,7-Dimethyl-8-(D-ribityl)lumazine <=> Riboflavin + 5-Amino-6-(1-D-ribitylamino)uracil (R00066, EC 2.5.1.9). Catalysed by riboflavin synthase: HPL003_23675.
8) Riboflavin <=> FMN. ATP + Riboflavin <=> ADP + FMN (R00549, EC 2.7.1.26). Catalysed by riboflavin kinase / FMN adenylyltransferase: HPL003_18400.
9) FMN <=> FAD. ATP + FMN <=> Diphosphate + FAD (R00161, EC 2.7.7.2). Catalysed by riboflavin kinase / FMN adenylyltransferase: HPL003_18400.

C5 isoprenoid biosynthesis, non-mevalonate pathway (module M00096, complete in this genome):
1) D-Glyceraldehyde 3-phosphate + Pyruvate <=> 1-Deoxy-D-xylulose 5-phosphate. Pyruvate + D-Glyceraldehyde 3-phosphate <=> 1-Deoxy-D-xylulose 5-phosphate + CO2 (R05636, EC 2.2.1.7). Catalysed by 1-deoxy-D-xylulose-5-phosphate synthase: HPL003_24050.
2) 1-Deoxy-D-xylulose 5-phosphate <=> 2-C-Methyl-D-erythritol 4-phosphate. 2-C-Methyl-D-erythritol 4-phosphate + NADP+ <=> 1-Deoxy-D-xylulose 5-phosphate + NADPH + H+ (R05688, EC 1.1.1.267). Catalysed by 1-deoxy-D-xylulose-5-phosphate reductoisomerase: HPL003_18335.
3) 2-C-Methyl-D-erythritol 4-phosphate <=> 4-(Cytidine 5'-diphospho)-2-C-methyl-D-erythritol. 2-C-Methyl-D-erythritol 4-phosphate + CTP <=> 4-(Cytidine 5'-diphospho)-2-C-methyl-D-erythritol + Diphosphate (R05633, EC 2.7.7.60). Catalysed by 2-C-methyl-D-erythritol 4-phosphate cytidylyltransferase: HPL003_04025.
4) 4-(Cytidine 5'-diphospho)-2-C-methyl-D-erythritol <=> 2-Phospho-4-(cytidine 5'-diphospho)-2-C-methyl-D-erythritol. 4-(Cytidine 5'-diphospho)-2-C-methyl-D-erythritol + ATP <=> 2-Phospho-4-(cytidine 5'-diphospho)-2-C-methyl-D-erythritol + ADP (R05634, EC 2.7.1.148). Catalysed by 4-diphosphocytidyl-2-C-methyl-D-erythritol kinase: HPL003_07645.
5) 2-Phospho-4-(cytidine 5'-diphospho)-2-C-methyl-D-erythritol <=> 2-C-Methyl-D-erythritol 2,4-cyclodiphosphate. 2-Phospho-4-(cytidine 5'-diphospho)-2-C-methyl-D-erythritol <=> 2-C-Methyl-D-erythritol 2,4-cyclodiphosphate + CMP (R05637, EC 4.6.1.12). Catalysed by 2-C-methyl-D-erythritol 2,4-cyclodiphosphate synthase: HPL003_04020.
6) 2-C-Methyl-D-erythritol 2,4-cyclodiphosphate <=> 1-Hydroxy-2-methyl-2-butenyl 4-diphosphate. 2-C-Methyl-D-erythritol 2,4-cyclodiphosphate + 2 Reduced ferredoxin <=> 1-Hydroxy-2-methyl-2-butenyl 4-diphosphate + H2O + 2 Oxidized ferredoxin (R08689, EC 1.17.7.1). Catalysed by (E)-4-hydroxy-3-methylbut-2-enyl-diphosphate synthase: ispG (HPL003_00195). Alternatively: 1-Hydroxy-2-methyl-2-butenyl 4-diphosphate + H2O + Oxidized flavodoxin <=> 2-C-Methyl-D-erythritol 2,4-cyclodiphosphate + Reduced flavodoxin (R10859, EC 1.17.7.3). Catalysed by (E)-4-hydroxy-3-methylbut-2-enyl-diphosphate synthase: ispG.
7) 1-Hydroxy-2-methyl-2-butenyl 4-diphosphate <=> Isopentenyl diphosphate. 1-Hydroxy-2-methyl-2-butenyl 4-diphosphate + 2 Reduced ferredoxin + 2 H+ <=> Isopentenyl diphosphate + 2 Oxidized ferredoxin + H2O (R05884, EC 1.17.7.4). Catalysed by 4-hydroxy-3-methylbut-2-en-1-yl diphosphate reductase: ispH (HPL003_15725).
8) Isopentenyl diphosphate <=> Dimethylallyl diphosphate (R01123, EC 5.3.3.2). Catalysed by isopentenyl-diphosphate Delta-isomerase: HPL003_04875.

Shikimate pathway, phosphoenolpyruvate + erythrose-4P => chorismate (module M00022, complete in this genome):
1) Phosphoenolpyruvate + D-Erythrose 4-phosphate <=> 2-Dehydro-3-deoxy-D-arabino-heptonate 7-phosphate. Phosphoenolpyruvate + D-Erythrose 4-phosphate + H2O <=> 2-Dehydro-3-deoxy-D-arabino-heptonate 7-phosphate + Orthophosphate (R01826, EC 2.5.1.54). Catalysed by 3-deoxy-7-phosphoheptulonate synthase: HPL003_15730; 3-deoxy-7-phosphoheptulonate synthase / chorismate mutase: HPL003_13355.
2) 2-Dehydro-3-deoxy-D-arabino-heptonate 7-phosphate <=> 3-Dehydroquinate. 2-Dehydro-3-deoxy-D-arabino-heptonate 7-phosphate <=> 3-Dehydroquinate + Orthophosphate (R03083, EC 4.2.3.4). Catalysed by 3-dehydroquinate synthase: HPL003_23380.
3) 3-Dehydroquinate <=> 3-Dehydroshikimate. 3-Dehydroquinate <=> 3-Dehydroshikimate + H2O (R03084, EC 4.2.1.10). Catalysed by 3-dehydroquinate dehydratase I: aroD (HPL003_12405).
4) 3-Dehydroshikimate <=> Shikimate. Shikimate + NADP+ <=> 3-Dehydroshikimate + NADPH + H+ (R02413, EC 1.1.1.25). Catalysed by shikimate dehydrogenase: HPL003_25755.
5) Shikimate <=> Shikimate 3-phosphate. ATP + Shikimate <=> ADP + Shikimate 3-phosphate (R02412, EC 2.7.1.71). Catalysed by shikimate kinase: aroK (HPL003_12410).
6) Shikimate 3-phosphate <=> 5-O-(1-Carboxyvinyl)-3-phosphoshikimate. Phosphoenolpyruvate + Shikimate 3-phosphate <=> Orthophosphate + 5-O-(1-Carboxyvinyl)-3-phosphoshikimate (R03460, EC 2.5.1.19). Catalysed by 3-phosphoshikimate 1-carboxyvinyltransferase: HPL003_24670.
7) 5-O-(1-Carboxyvinyl)-3-phosphoshikimate <=> Chorismate. 5-O-(1-Carboxyvinyl)-3-phosphoshikimate <=> Chorismate + Orthophosphate (R01714, EC 4.2.3.5). Catalysed by chorismate synthase: HPL003_23385.

Threonine biosynthesis, aspartate => homoserine => threonine (module M00018, complete in this genome):
1) L-Aspartate <=> 4-Phospho-L-aspartate. ATP + L-Aspartate <=> ADP + 4-Phospho-L-aspartate (R00480, EC 2.7.2.4). Catalysed by aspartate kinase: HPL003_18445, HPL003_24145.
2) 4-Phospho-L-aspartate <=> L-Aspartate 4-semialdehyde. L-Aspartate 4-semialdehyde + Orthophosphate + NADP+ <=> 4-Phospho-L-aspartate + NADPH + H+ (R02291, EC 1.2.1.11). Catalysed by aspartate-semialdehyde dehydrogenase: HPL003_18440.
3) L-Aspartate 4-semialdehyde <=> L-Homoserine. L-Homoserine + NAD+ <=> L-Aspartate 4-semialdehyde + NADH + H+ (R01773, EC 1.1.1.3). Catalysed by homoserine dehydrogenase: HPL003_00025. Alternatively: L-Homoserine + NADP+ <=> L-Aspartate 4-semialdehyde + NADPH + H+ (R01775, EC 1.1.1.3). Catalysed by homoserine dehydrogenase: HPL003_00025.
4) L-Homoserine <=> O-Phospho-L-homoserine. ATP + L-Homoserine <=> ADP + O-Phospho-L-homoserine (R01771, EC 2.7.1.39). Catalysed by homoserine kinase: HPL003_00020; homoserine kinase type II: HPL003_26385.
5) O-Phospho-L-homoserine <=> L-Threonine. O-Phospho-L-homoserine + H2O <=> L-Threonine + Orthophosphate (R01466, EC 4.2.3.1). Catalysed by threonine synthase: HPL003_26765.

Pantothenate biosynthesis, valine/L-aspartate => pantothenate (module M00119, complete in this genome):
1) L-Valine <=> 3-Methyl-2-oxobutanoic acid. Reaction R01214 (HPL003_00010), as in step 5 of module M00019.
2) 3-Methyl-2-oxobutanoic acid <=> 2-Dehydropantoate. 5,10-Methylenetetrahydrofolate + 3-Methyl-2-oxobutanoic acid + H2O <=> Tetrahydrofolate + 2-Dehydropantoate (R01226, EC 2.1.2.11). Catalysed by 3-methyl-2-oxobutanoate hydroxymethyltransferase: HPL003_10970, HPL003_23245.
3) 2-Dehydropantoate <=> (R)-Pantoate. (R)-Pantoate + NADP+ <=> 2-Dehydropantoate + NADPH + H+ (R02472, EC 1.1.1.169). Catalysed by 2-dehydropantoate 2-reductase: HPL003_00450, HPL003_10965, HPL003_14285, HPL003_25275.
4) New starting compound: L-Aspartate <=> beta-Alanine. L-Aspartate <=> beta-Alanine + CO2 (R00489, EC 4.1.1.11). Catalysed by aspartate 1-decarboxylase: HPL003_23235.
5) (R)-Pantoate + beta-Alanine <=> Pantothenate. ATP + (R)-Pantoate + beta-Alanine <=> AMP + Diphosphate + Pantothenate (R02473, EC 6.3.2.1). Catalysed by pantoate--beta-alanine ligase: HPL003_23240.

Leucine biosynthesis, 2-oxoisovalerate => 2-oxoisocaproate (module M00432, complete in this genome):
1) 3-Methyl-2-oxobutanoic acid + Acetyl-CoA <=> alpha-Isopropylmalate. alpha-Isopropylmalate + CoA <=> Acetyl-CoA + 3-Methyl-2-oxobutanoic acid + H2O (R01213, EC 2.3.3.13). Catalysed by 2-isopropylmalate synthase: HPL003_15495, HPL003_17055, HPL003_20780.
2) alpha-Isopropylmalate <=> (2R,3S)-3-Isopropylmalate. alpha-Isopropylmalate <=> 2-Isopropylmaleate + H2O (R03968, EC 4.2.1.33). Catalysed by 3-isopropylmalate/(R)-2-methylmalate dehydratase large subunit: HPL003_11240, HPL003_11250, HPL003_23005; 3-isopropylmalate/(R)-2-methylmalate dehydratase small subunit: HPL003_11245, HPL003_23000. Then: (2R,3S)-3-Isopropylmalate <=> 2-Isopropylmaleate + H2O (R04001, EC 4.2.1.33). Catalysed by 3-isopropylmalate/(R)-2-methylmalate dehydratase large subunit: HPL003_11240, HPL003_11250, HPL003_23005; 3-isopropylmalate/(R)-2-methylmalate dehydratase small subunit: HPL003_11245, HPL003_23000.
3) (2R,3S)-3-Isopropylmalate => 4-Methyl-2-oxopentanoate. (2R,3S)-3-Isopropylmalate + NAD+ <=> (2S)-2-Isopropyl-3-oxosuccinate + NADH + H+ (R04426, EC 1.1.1.85). Catalysed by 3-isopropylmalate dehydrogenase: HPL003_11235, HPL003_15500. Then: 4-Methyl-2-oxopentanoate + CO2 <=> (2S)-2-Isopropyl-3-oxosuccinate (R01652). Non-enzymatic.

dTDP-L-Rha biosynthesis, Glc-1P => dTDP-L-Rha (module M00793, complete in this genome):
1) D-Glucose 1-phosphate <=> dTDP-glucose. dTTP + D-Glucose 1-phosphate <=> Diphosphate + dTDP-glucose (R02328, EC 2.7.7.24). Catalysed by glucose-1-phosphate thymidylyltransferase: HPL003_01060, HPL003_04135.
2) dTDP-glucose <=> dTDP-4-oxo-6-deoxy-D-glucose. dTDP-glucose <=> dTDP-4-oxo-6-deoxy-D-glucose + H2O (R06513, EC 4.2.1.46). Catalysed by dTDP-glucose 4,6-dehydratase: HPL003_04125.
3) dTDP-4-oxo-6-deoxy-D-glucose <=> dTDP-4-dehydro-beta-L-rhamnose (R06514, EC 5.1.3.13). Catalysed by dTDP-4-dehydrorhamnose 3,5-epimerase: HPL003_04130.
4) dTDP-4-dehydro-beta-L-rhamnose <=> dTDP-L-rhamnose. dTDP-L-rhamnose + NADP+ <=> dTDP-4-dehydro-beta-L-rhamnose + NADPH + H+ (R02777, EC 1.1.1.133). Catalysed by dTDP-4-dehydrorhamnose reductase: HPL003_01005, HPL003_04120.

C10-C20 isoprenoid biosynthesis, bacteria (module M00364, complete in this genome):
1) Dimethylallyl diphosphate + Isopentenyl diphosphate <=> Geranyl diphosphate. Dimethylallyl diphosphate + Isopentenyl diphosphate <=> Diphosphate + Geranyl diphosphate (R01658, EC 2.5.1.1). Catalysed by geranylgeranyl diphosphate synthase, type II: HPL003_24055.
2) Geranyl diphosphate + Isopentenyl diphosphate <=> trans,trans-Farnesyl diphosphate. Geranyl diphosphate + Isopentenyl diphosphate <=> Diphosphate + trans,trans-Farnesyl diphosphate (R02003, EC 2.5.1.10). Catalysed by geranylgeranyl diphosphate synthase, type II: HPL003_24055.
3) trans,trans-Farnesyl diphosphate + Isopentenyl diphosphate <=> Geranylgeranyl diphosphate. trans,trans-Farnesyl diphosphate + Isopentenyl diphosphate <=> Diphosphate + Geranylgeranyl diphosphate (R02061, EC 2.5.1.29). Catalysed by geranylgeranyl diphosphate synthase, type II: HPL003_24055.

Cysteine biosynthesis, serine => cysteine (module M00021, complete in this genome):
1) L-Serine <=> O-Acetyl-L-serine. L-Serine + Acetyl-CoA <=> O-Acetyl-L-serine + CoA (R00586, EC 2.3.1.30). Catalysed by serine O-acetyltransferase: HPL003_04010.
2) O-Acetyl-L-serine + Hydrogen sulfide <=> L-Cysteine. O-Acetyl-L-serine + Hydrogen sulfide <=> L-Cysteine + Acetate (R00897, EC 2.5.1.47). Catalysed by cysteine synthase: HPL003_07805, HPL003_12435.

Heme biosynthesis, plants and bacteria, glutamate => heme (module M00121, partly present):
1) L-Glutamate <=> L-Glutamyl-tRNA(Glu). Reaction R05578. No gene is listed for this step.
2) L-Glutamyl-tRNA(Glu) <=> (S)-4-Amino-5-oxopentanoate. L-Glutamyl-tRNA(Glu) + NADPH + H+ <=> (S)-4-Amino-5-oxopentanoate + tRNA(Glu) + NADP+ (R04109, EC 1.2.1.70). Catalysed by glutamyl-tRNA reductase: HPL003_00175.
3) (S)-4-Amino-5-oxopentanoate <=> 5-Aminolevulinate. 5-Aminolevulinate <=> (S)-4-Amino-5-oxopentanoate (R02272, EC 5.4.3.8). Catalysed by glutamate-1-semialdehyde 2,1-aminomutase: HPL003_00145, HPL003_11620.
4) 5-Aminolevulinate <=> Porphobilinogen. 2 5-Aminolevulinate <=> Porphobilinogen + 2 H2O (R00036, EC 4.2.1.24). Catalysed by porphobilinogen synthase: HPL003_00150.
5) Porphobilinogen <=> Hydroxymethylbilane. 4 Porphobilinogen + H2O <=> Hydroxymethylbilane + 4 Ammonia (R00084, EC 2.5.1.61). Catalysed by hydroxymethylbilane synthase: HPL003_00160.
6) Hydroxymethylbilane <=> Uroporphyrinogen III. Hydroxymethylbilane <=> Uroporphyrinogen III + H2O (R03165, EC 4.2.1.75). Catalysed by uroporphyrinogen-III synthase: hemD (HPL003_05255); uroporphyrinogen III methyltransferase / synthase: HPL003_00155.
7) Uroporphyrinogen III <=> Coproporphyrinogen III. Uroporphyrinogen III <=> Coproporphyrinogen III + 4 CO2 (R03197, EC 4.1.1.37). Catalysed by uroporphyrinogen decarboxylase: HPL003_16865.
8) Coproporphyrinogen III <=> Protoporphyrinogen IX. Coproporphyrinogen III + 2 S-Adenosyl-L-methionine <=> Protoporphyrinogen IX + 2 CO2 + 2 L-Methionine + 2 5'-Deoxyadenosine (R06895, EC 1.3.98.3). Catalysed by oxygen-independent coproporphyrinogen III oxidase: HPL003_19920.
9) Protoporphyrinogen IX <=> Protoporphyrin. Protoporphyrinogen IX + 3 Oxygen <=> Protoporphyrin + 3 Hydrogen peroxide (R03222, EC 1.3.3.4). Catalysed by protoporphyrinogen/coproporphyrinogen III oxidase: HPL003_16875, HPL003_26625.
10) Protoporphyrin <=> Heme. Protoporphyrin + Fe2+ <=> Heme + 2 H+ (R00310, EC 4.98.1.1). Catalysed by protoporphyrin/coproporphyrin ferrochelatase: HPL003_16870.

Lysine biosynthesis, DAP aminotransferase pathway, aspartate => lysine (module M00527, partly present):
1) L-Aspartate <=> 4-Phospho-L-aspartate. Reaction R00480 (HPL003_18445, HPL003_24145), as in step 1 of module M00018.
2) 4-Phospho-L-aspartate <=> L-Aspartate 4-semialdehyde. Reaction R02291 (HPL003_18440), as in step 2 of module M00018.
3) L-Aspartate 4-semialdehyde <=> (2S,4S)-4-Hydroxy-2,3,4,5-tetrahydrodipicolinate. L-Aspartate 4-semialdehyde + Pyruvate <=> (2S,4S)-4-Hydroxy-2,3,4,5-tetrahydrodipicolinate + H2O (R10147, EC 4.3.3.7). Catalysed by 4-hydroxy-tetrahydrodipicolinate synthase: HPL003_10130, HPL003_18450.
4) (2S,4S)-4-Hydroxy-2,3,4,5-tetrahydrodipicolinate <=> 2,3,4,5-Tetrahydrodipicolinate. 2,3,4,5-Tetrahydrodipicolinate + NAD+ + H2O <=> (2S,4S)-4-Hydroxy-2,3,4,5-tetrahydrodipicolinate + NADH + H+ (R04198, EC 1.17.1.8). Catalysed by 4-hydroxy-tetrahydrodipicolinate reductase: HPL003_23275. Alternatively: 2,3,4,5-Tetrahydrodipicolinate + NADP+ + H2O <=> (2S,4S)-4-Hydroxy-2,3,4,5-tetrahydrodipicolinate + NADPH + H+ (R04199, EC 1.17.1.8). Catalysed by 4-hydroxy-tetrahydrodipicolinate reductase: HPL003_23275.
5) 2,3,4,5-Tetrahydrodipicolinate <=> LL-2,6-Diaminoheptanedioate. Reaction R07613. No gene is listed for this step.
6) LL-2,6-Diaminoheptanedioate <=> meso-2,6-Diaminoheptanedioate (R02735, EC 5.1.1.7). Catalysed by diaminopimelate epimerase: HPL003_24500.
7) meso-2,6-Diaminoheptanedioate <=> L-Lysine. meso-2,6-Diaminoheptanedioate <=> L-Lysine + CO2 (R00451, EC 4.1.1.20). Catalysed by diaminopimelate decarboxylase: HPL003_00785, HPL003_23705.

Siroheme biosynthesis, glutamyl-tRNA => siroheme (module M00846, partly present):
1) L-Glutamyl-tRNA(Glu) <=> (S)-4-Amino-5-oxopentanoate. Reaction R04109 (HPL003_00175), as in step 2 of module M00121.
2) (S)-4-Amino-5-oxopentanoate <=> 5-Aminolevulinate. Reaction R02272 (HPL003_00145, HPL003_11620), as in step 3 of module M00121.
3) 5-Aminolevulinate <=> Porphobilinogen. Reaction R00036 (HPL003_00150), as in step 4 of module M00121.
4) Porphobilinogen <=> Hydroxymethylbilane. Reaction R00084 (HPL003_00160), as in step 5 of module M00121.
5) Hydroxymethylbilane <=> Uroporphyrinogen III. Reaction R03165 (hemD, HPL003_00155), as in step 6 of module M00121.
6) Uroporphyrinogen III <=> Precorrin 2. 2 S-Adenosyl-L-methionine + Uroporphyrinogen III <=> 2 S-Adenosyl-L-homocysteine + Precorrin 2 (R03194, EC 2.1.1.107). Catalysed by uroporphyrinogen III methyltransferase / synthase: HPL003_00155.
7) Precorrin 2 <=> Sirohydrochlorin. Precorrin 2 + NAD+ <=> Sirohydrochlorin + NADH + H+ (R03947, EC 1.3.1.76). Catalysed by precorrin-2 dehydrogenase: HPL003_00165.
8) Sirohydrochlorin <=> Siroheme. Reaction R02864. No gene is listed for this step.

Tryptophan biosynthesis, chorismate => tryptophan (module M00023, partly present):
1) Chorismate <=> Anthranilate. Chorismate + Ammonia <=> Anthranilate + Pyruvate + H2O (R00985, EC 4.1.3.27). Catalysed by anthranilate synthase component I: HPL003_23370. Alternatively: Chorismate + L-Glutamine <=> Anthranilate + Pyruvate + L-Glutamate (R00986, EC 4.1.3.27). Catalysed by anthranilate synthase component I: HPL003_23370.
2) Anthranilate <=> N-(5-Phospho-D-ribosyl)anthranilate. N-(5-Phospho-D-ribosyl)anthranilate + Diphosphate <=> Anthranilate + 5-Phospho-alpha-D-ribose 1-diphosphate (R01073, EC 2.4.2.18). Catalysed by anthranilate phosphoribosyltransferase: HPL003_23365, HPL003_24745.
3) N-(5-Phospho-D-ribosyl)anthranilate <=> 1-(2-Carboxyphenylamino)-1-deoxy-D-ribulose 5-phosphate (R03509, EC 5.3.1.24). Catalysed by phosphoribosylanthranilate isomerase: HPL003_23355.
4) 1-(2-Carboxyphenylamino)-1-deoxy-D-ribulose 5-phosphate <=> Indoleglycerol phosphate. 1-(2-Carboxyphenylamino)-1-deoxy-D-ribulose 5-phosphate <=> Indoleglycerol phosphate + CO2 + H2O (R03508, EC 4.1.1.48). Catalysed by indole-3-glycerol phosphate synthase: HPL003_23360.
5) Indoleglycerol phosphate <=> L-Tryptophan. L-Serine + Indoleglycerol phosphate <=> L-Tryptophan + D-Glyceraldehyde 3-phosphate + H2O (R02722, EC 4.2.1.20). Catalysed by tryptophan synthase alpha chain: HPL003_23345; tryptophan synthase beta chain: HPL003_23350.

Ornithine-ammonia cycle (module M00978, partly present):
1) Ammonia <=> L-Glutamine. ATP + L-Glutamate + Ammonia <=> ADP + Orthophosphate + L-Glutamine (R00253, EC 6.3.1.2). Catalysed by glutamine synthetase: HPL003_15735, HPL003_20055.
2) L-Glutamine <=> Carbamoyl phosphate. 2 ATP + L-Glutamine + HCO3- + H2O <=> 2 ADP + Orthophosphate + L-Glutamate + Carbamoyl phosphate (R00575, EC 6.3.5.5). Catalysed by carbamoyl-phosphate synthase large subunit: HPL003_25055; carbamoyl-phosphate synthase small subunit: HPL003_25060.
3) Carbamoyl phosphate <=> L-Citrulline. Carbamoyl phosphate + L-Ornithine <=> Orthophosphate + L-Citrulline (R01398, EC 2.1.3.3). Catalysed by ornithine carbamoyltransferase: HPL003_04410, HPL003_26875.
4) L-Citrulline <=> N-(L-Arginino)succinate. ATP + L-Citrulline + L-Aspartate <=> AMP + Diphosphate + N-(L-Arginino)succinate (R01954, EC 6.3.4.5). Catalysed by argininosuccinate synthase: HPL003_04405.
5) N-(L-Arginino)succinate <=> L-Arginine. N-(L-Arginino)succinate <=> Fumarate + L-Arginine (R01086, EC 4.3.2.1). Catalysed by argininosuccinate lyase: HPL003_04400.
6) L-Arginine <=> CO2 + Ammonia. Reaction R13308. No gene is listed for this step.

Glyoxylate cycle (module M00012, partly present):
1) Acetyl-CoA + Oxaloacetate <=> Citrate. Citrate + CoA <=> Acetyl-CoA + H2O + Oxaloacetate (R00351, EC 2.3.3.1, 2.3.3.5). Catalysed by citrate synthase: HPL003_16225.
2) Citrate <=> cis-Aconitate. Citrate <=> cis-Aconitate + H2O (R01325, EC 4.2.1.3). Catalysed by aconitate hydratase: HPL003_11540.
3) cis-Aconitate <=> Isocitrate. Isocitrate <=> cis-Aconitate + H2O (R01900, EC 4.2.1.3). Catalysed by aconitate hydratase: HPL003_11540.
4) Isocitrate <=> Glyoxylate. Reaction R00479. No gene is listed for this step.
5) Acetyl-CoA + Glyoxylate => (S)-Malate. Reaction R00472 or R00473 then R10612. No gene is listed for this step.
